Pathway: Citrate cycle (TCA cycle) - Chryseobacterium sp. 6424
KEGG pathway chrz00020
Organism: Chryseobacterium sp. 6424 (Prokaryotes > Bacteria > Bacteroidota > Chryseobacterium)
Derived from the reference map by orthology, which does not show that the pathway is active here.
Class: Metabolism > Carbohydrate metabolism

The citrate cycle (TCA cycle, Krebs cycle) is an important aerobic pathway for the final steps of the oxidation of carbohydrates and fatty acids. The cycle starts with acetyl-CoA, the activated form of acetate, derived from glycolysis and pyruvate oxidation for carbohydrates and from beta oxidation of fatty acids. The two-carbon acetyl group in acetyl-CoA is transferred to the four-carbon compound of oxaloacetate to form the six-carbon compound of citrate. In a series of reactions two carbons in citrate are oxidized to CO2 and the reaction pathway supplies NADH for use in the oxidative phosphorylation and other metabolic processes. The pathway also supplies important precursor metabolites including 2-oxoglutarate. At the end of the cycle the remaining four-carbon part is transformed back to oxaloacetate. According to the genome sequence data, many organisms seem to lack genes for the full cycle, but contain genes for specific segments.

Citrate cycle, first carbon oxidation, oxaloacetate => 2-oxoglutarate (module M00010, complete in this genome):
(1) Oxaloacetate + Acetyl-CoA <=> Citrate. Citrate + CoA <=> Acetyl-CoA + H2O + Oxaloacetate (R00351, EC 2.3.3.1). Catalysed by citrate synthase: gltA (CO230_02060).
(2) Citrate <=> Isocitrate. Citrate <=> cis-Aconitate + H2O (R01325, EC 4.2.1.3). Catalysed by aconitate hydratase: CO230_00755. Then: Isocitrate <=> cis-Aconitate + H2O (R01900, EC 4.2.1.3). Catalysed by aconitate hydratase: CO230_00755. Alternatively: Citrate <=> Isocitrate (R01324, EC 4.2.1.3). Catalysed by aconitate hydratase: CO230_00755.
(3) Isocitrate => 2-Oxoglutarate. Isocitrate + NADP+ <=> Oxalosuccinate + NADPH + H+ (R01899, EC 1.1.1.42). Catalysed by isocitrate dehydrogenase: CO230_06880. Then: Oxalosuccinate <=> 2-Oxoglutarate + CO2 (R00268, EC 1.1.1.42). Catalysed by isocitrate dehydrogenase: CO230_06880. Alternatively: Isocitrate + NADP+ <=> 2-Oxoglutarate + CO2 + NADPH + H+ (R00267, EC 1.1.1.42). Catalysed by isocitrate dehydrogenase: CO230_06880.

Pyruvate oxidation, pyruvate => acetyl-CoA (module M00307, complete in this genome):
(1) Pyruvate + Thiamin diphosphate => 2-(alpha-Hydroxyethyl)thiamine diphosphate. Pyruvate + Thiamin diphosphate <=> 2-(alpha-Hydroxyethyl)thiamine diphosphate + CO2 (R00014, EC 1.2.4.1). Catalysed by pyruvate dehydrogenase E1 component subunit alpha: pdhA (CO230_05240); pyruvate dehydrogenase E1 component subunit beta: CO230_07990.
(2) 2-(alpha-Hydroxyethyl)thiamine diphosphate + Enzyme N6-(lipoyl)lysine <=> [Dihydrolipoyllysine-residue acetyltransferase] S-acetyldihydrolipoyllysine + Thiamin diphosphate (R03270, EC 1.2.4.1). Catalysed by pyruvate dehydrogenase E1 component subunit alpha: pdhA; pyruvate dehydrogenase E1 component subunit beta: CO230_07990.
(3) [Dihydrolipoyllysine-residue acetyltransferase] S-acetyldihydrolipoyllysine <=> Acetyl-CoA + Enzyme N6-(dihydrolipoyl)lysine. Acetyl-CoA + Enzyme N6-(dihydrolipoyl)lysine <=> CoA + [Dihydrolipoyllysine-residue acetyltransferase] S-acetyldihydrolipoyllysine (R02569, EC 2.3.1.12). Catalysed by pyruvate dehydrogenase E2 component (dihydrolipoyllysine-residue acetyltransferase): CO230_05245.
* Alternative to steps 1-3: Pyruvate => Acetyl-CoA. Pyruvate + CoA + NAD+ <=> Acetyl-CoA + CO2 + NADH + H+ (R00209, EC 1.2.1.104). Catalysed by pyruvate dehydrogenase E1 component subunit alpha: pdhA; pyruvate dehydrogenase E1 component subunit beta: CO230_07990; dihydrolipoyl dehydrogenase: lpdA (CO230_04405), lpdA (CO230_06695); pyruvate dehydrogenase E2 component (dihydrolipoyllysine-residue acetyltransferase): CO230_05245.
(4) Enzyme N6-(dihydrolipoyl)lysine <=> Enzyme N6-(lipoyl)lysine. Enzyme N6-(dihydrolipoyl)lysine + NAD+ <=> Enzyme N6-(lipoyl)lysine + NADH + H+ (R07618, EC 1.8.1.4). Catalysed by dihydrolipoyl dehydrogenase: lpdA.

Citrate cycle (TCA cycle, Krebs cycle) (module M00009, partly present):
(1) Acetyl-CoA + Oxaloacetate <=> Citrate. Reaction R00351 (gltA), as in step 1 of module M00010.
(2) Citrate <=> Isocitrate. Reaction R01325 (CO230_00755), as in step 2 of module M00010. Then: Reaction R01900 (CO230_00755), as in step 2 of module M00010. Alternatively: Reaction R01324 (CO230_00755), as in step 2 of module M00010.
(3) Isocitrate => 2-Oxoglutarate. Reaction R01899 (CO230_06880), as in step 3 of module M00010. Then: Reaction R00268 (CO230_06880), as in step 3 of module M00010. Alternatively: Reaction R00267 (CO230_06880), as in step 3 of module M00010.
(4) 2-Oxoglutarate + Enzyme N6-(lipoyl)lysine => [Dihydrolipoyllysine-residue succinyltransferase] S-succinyldihydrolipoyllysine. 2-Oxoglutarate + Thiamin diphosphate <=> 3-Carboxy-1-hydroxypropyl-ThPP + CO2 (R00621, EC 1.2.4.2). Catalysed by 2-oxoglutarate dehydrogenase E1 component: CO230_07230. Then: 3-Carboxy-1-hydroxypropyl-ThPP + Enzyme N6-(lipoyl)lysine <=> [Dihydrolipoyllysine-residue succinyltransferase] S-succinyldihydrolipoyllysine + Thiamin diphosphate (R03316, EC 1.2.4.2). Catalysed by 2-oxoglutarate dehydrogenase E1 component: CO230_07230. Alternatively: 2-Oxoglutarate + Enzyme N6-(lipoyl)lysine <=> [Dihydrolipoyllysine-residue succinyltransferase] S-succinyldihydrolipoyllysine + CO2 (R01700, EC 1.2.4.2). Catalysed by 2-oxoglutarate dehydrogenase E1 component: CO230_07230.
(5) [Dihydrolipoyllysine-residue succinyltransferase] S-succinyldihydrolipoyllysine <=> Succinyl-CoA + Enzyme N6-(dihydrolipoyl)lysine. Succinyl-CoA + Enzyme N6-(dihydrolipoyl)lysine <=> CoA + [Dihydrolipoyllysine-residue succinyltransferase] S-succinyldihydrolipoyllysine (R02570, EC 2.3.1.61). Catalysed by 2-oxoglutarate dehydrogenase E2 component (dihydrolipoamide succinyltransferase): CO230_07225, CO230_04855.
(6) Enzyme N6-(dihydrolipoyl)lysine <=> Enzyme N6-(lipoyl)lysine. Reaction R07618 (lpdA), as in step 4 of module M00307.
(7) Succinyl-CoA <=> Succinate. ATP + Succinate + CoA <=> ADP + Orthophosphate + Succinyl-CoA (R00405, EC 6.2.1.5). Catalysed by succinyl-CoA synthetase alpha subunit: CO230_02405; succinyl-CoA synthetase beta subunit: CO230_10520.
(8) Succinate <=> Fumarate. Quinone + Succinate <=> Hydroquinone + Fumarate (R02164, EC 1.3.5.1). Catalysed by succinate dehydrogenase flavoprotein subunit: sdhA (CO230_02125); succinate dehydrogenase iron-sulfur subunit: CO230_02135; succinate dehydrogenase cytochrome b subunit: CO230_02120.
(9) Fumarate <=> (S)-Malate. Reaction R01082. No gene is listed for this step.
(10) (S)-Malate => Oxaloacetate. (S)-Malate + NAD+ <=> Oxaloacetate + NADH + H+ (R00342, EC 1.1.1.37). Catalysed by malate dehydrogenase: CO230_09340. Alternatively: (S)-Malate + Quinone <=> Oxaloacetate + Hydroquinone (R00361, EC 1.1.5.4). Catalysed by malate dehydrogenase (quinone): mqo (CO230_04270).

Further reactions:
* Oxaloacetate => Phosphoenolpyruvate. ATP + Oxaloacetate <=> ADP + Phosphoenolpyruvate + CO2 (R00341, EC 4.1.1.49). Catalysed by phosphoenolpyruvate carboxykinase (ATP): pckA (CO230_10720).

Modules complete in this genome:
* Citrate cycle, first carbon oxidation, oxaloacetate => 2-oxoglutarate (M00010)
* Gluconeogenesis, oxaloacetate => fructose-6P (M00003)
* Pyruvate oxidation, pyruvate => acetyl-CoA (M00307)
